Geraniol degradation in Limosilactobacillus reuteri
Subsystem of Lactobacillus reuteri strain 111l (Tjmoutinho/Lactobacillus), a genome-scale metabolic model of Limosilactobacillus reuteri. It holds 4 reactions and 2 genes.
The model file names no subsystems; reactions are grouped by the subsystem or pathway that their identifiers have in BiGG, VMH, KEGG or MetaCyc, so a group may be only a fragment of its pathway.

1. rxn07875 (rxn07875_c), EC 1.2.1.-, 1.2.1.86
   H2O + NAD + Geranial <-> NADH + 2 H+ + Geranic acid  (cytosol)
   Genes: 1598_._331_._peg_._1421

2. rxn07876 (rxn07876_c), EC 1.2.1.-
   H2O + NAD + (R)-(+)-Citronellal <-> NADH + 2 H+ + Citronellate  (cytosol)
   Genes: 1598_._331_._peg_._1421

3. rxn07885 (rxn07885_c), EC 1.2.1.-
   H2O + NAD + (S)-(-)-Citronellal <-> NADH + 2 H+ + Citronellate  (cytosol)
   Genes: 1598_._331_._peg_._1421

4. 3-hydroxy-5-methylhex-4-enoyl-CoA:NAD+ oxidoreductase (rxn07883_c), EC 1.1.1.35
   NAD + 3-Hydroxy-5-methylhex-4-enoyl-CoA <-> NADH + H+ + 5-Methyl-3-oxo-4-hexenoyl-CoA  (cytosol)
   Genes: 1598_._331_._peg_._2080

Genes: 1598_._331_._peg_._1421, 1598_._331_._peg_._2080